585528.6 (emmamglass/bacterialvaginosis_interactions): Glyoxylate and dicarboxylate metabolism
Organism: Gardnerella vaginalis ATCC 14018 = JCM 11026
5 reactions and 4 genes.
The model file names no subsystems; reactions are grouped by the subsystem or pathway that their identifiers have in BiGG, VMH, KEGG or MetaCyc, so a group may be only a fragment of its pathway.
The model names genes by KEGG entries, such as cgy:CGLY_10085. These are probably homologs, not this organism's own genes.

reaction | equation | compartment | EC | gene rule | PMID
Phosphoglycolate Phosphatase, Glyoxysomal | 2-Phosphoglycolate + H2O → Glycolate + Phosphate | cytosol | 3.1.3.18 | cgy:CGLY_10085 or gvg:HMPREF0421_20820 | -
1,2-Ethanediol:Nad+ Oxidoreductase | 1,2-Ethanediol + NAD ⇌ NADH + H+ + Glycolaldehyde | cytosol | 1.1.1.77 | gvh:HMPREF9231_0868 | -
Formyltetrahydrofolate Hydrolase | H2O + 10-Formyltetrahydrofolate ⇌ Formate + H+ + Tetrahydrofolate | cytosol | 3.5.1.10 | hae:halTADL_3051 | -
Isocitrate Glyoxylate-Lyase (Succinate-Forming) | Isocitrate ⇌ Succinate + Glyoxalate | cytosol | 4.1.3.1 | - | -
3-Oxalomalate Glyoxylate-Lyase (Oxaloacetate-Forming) | 3-Oxalomalate ⇌ Oxaloacetate + Glyoxalate | cytosol | 4.1.3.13 | - | -

Genes: cgy:CGLY_10085, gvg:HMPREF0421_20820, gvh:HMPREF9231_0868, hae:halTADL_3051